One subsystem of SRR9206447.asm1 (Gibbons-Lab/2021_microbiome_course_data), a genome-scale metabolic model of an organism or community that the file does not name: 21 reactions and 28 genes.
The model file names no subsystems; reactions are grouped by the subsystem or pathway that their identifiers have in BiGG, VMH, KEGG or MetaCyc, so a group may be only a fragment of its pathway.

1. 3-deoxy-D-arabino-heptulosonate 7-phosphate synthetase, EC 2.5.1.54
   D-Erythrose 4-phosphate + H2O + Phosphoenolpyruvate => 2-Dehydro-3-deoxy-D-arabino-heptonate 7-phosphate + Phosphate  (cytosol)
   Genes: k141_17_99

2. 3-dehydroquinate synthase, EC 4.2.3.4
   2-Dehydro-3-deoxy-D-arabino-heptonate 7-phosphate => 3-Dehydroquinate + Phosphate  (cytosol)
   Genes: k141_27_151 or k141_72_53

3. 3-dehydroquinate dehydratase, irreversible, EC 4.2.1.10
   3-Dehydroquinate => 3-Dehydroshikimate + H2O  (cytosol)
   Genes: k141_116_19 or k141_27_151 or k141_94_84

4. Shikimate dehydrogenase, EC 1.1.1.25, 1.1.1.282
   3-Dehydroshikimate + H+ + NADPH <=> NADP+ + Shikimate  (cytosol)
   Genes: k141_13_123 or k141_27_151

5. Shikimate kinase, EC 2.7.1.71
   ATP + Shikimate => ADP + H+ + Shikimate 5-phosphate  (cytosol)
   Genes: k141_109_25 or k141_27_151 or k141_72_53

6. 3-phosphoshikimate 1-carboxyvinyltransferase, EC 2.5.1.19
   Phosphoenolpyruvate + Shikimate 5-phosphate <=> 5-O-(1-Carboxyvinyl)-3-phosphoshikimate + Phosphate  (cytosol)
   Genes: k141_27_151

7. Chorismate synthase, EC 4.2.3.5
   5-O-(1-Carboxyvinyl)-3-phosphoshikimate => Chorismate + Phosphate  (cytosol)
   Genes: k141_123_250

8. Anthranilate synthase, EC 4.1.3.27
   Chorismate + L-Glutamine => Anthranilate + L-Glutamate + H+ + Pyruvate  (cytosol)
   Genes: k141_10_46 or k141_10_47 or (k141_10_45 and k141_10_47) or (k141_10_46 and k141_10_47)

9. Anthranilate phosphoribosyltransferase, EC 2.4.2.18
   Anthranilate + 5-Phospho-alpha-D-ribose 1-diphosphate => Diphosphate + N-(5-Phospho-D-ribosyl)anthranilate  (cytosol)
   Genes: k141_10_45 or k141_10_46 or k141_10_47

10. Phosphoribosylanthranilate isomerase (irreversible), EC 5.3.1.24
   N-(5-Phospho-D-ribosyl)anthranilate => 1-(2-Carboxyphenylamino)-1-deoxy-D-ribulose 5-phosphate  (cytosol)
   Genes: k141_10_43 or k141_10_44 or k141_28_132

11. Indole-3-glycerol-phosphate synthase, EC 4.1.1.48
   1-(2-Carboxyphenylamino)-1-deoxy-D-ribulose 5-phosphate + H+ => C'-(3-Indolyl)-glycerol 3-phosphate + CO2 + H2O  (cytosol)
   Genes: k141_10_44 or k141_10_46

12. Tryptophan synthase (indoleglycerol phosphate), EC 4.2.1.20
   C'-(3-Indolyl)-glycerol 3-phosphate + L-Serine => Glyceraldehyde 3-phosphate + H2O + L-Tryptophan  (cytosol)
   Genes: k141_10_42 or k141_10_48 or (k141_10_42 and k141_10_48) or (k141_10_42 and k141_13_4) or (k141_10_42 and k141_10_48 and k141_13_4)

13. Tryptophanase (L-tryptophan), EC 4.1.99.1
   H2O + L-Tryptophan <=> Indole + Ammonium + Pyruvate  (cytosol)
   Genes: k141_28_17

14. Tryptophan synthase (indole), EC 4.2.1.122, 4.2.1.20
   Indole + L-Serine => H2O + L-Tryptophan  (cytosol)
   Genes: k141_10_48 or k141_13_4 or (k141_10_42 and k141_10_48)

15. Tryptophan synthase (indoleglycerol phosphate), EC 4.1.2.8, 4.2.1.20
   C'-(3-Indolyl)-glycerol 3-phosphate => Glyceraldehyde 3-phosphate + Indole  (cytosol)
   Genes: k141_10_42 or k141_10_48 or (k141_10_42 and k141_10_48)

16. Phenylalanine transaminase, EC 2.6.1.1, 2.6.1.5, 2.6.1.57, 2.6.1.9
   2-Oxoglutarate + L-Phenylalanine <=> L-Glutamate + Phenylpyruvate  (cytosol)
   Genes: k141_101_32 or k141_104_73 or k141_109_43 or k141_17_100 or k141_28_33 or k141_30_11 or k141_44_11 or k141_86_62

17. Tyrosine transaminase, EC 2.6.1.1, 2.6.1.5, 2.6.1.57, 2.6.1.9
   2-Oxoglutarate + L-Tyrosine <=> 3-(4-Hydroxyphenyl)pyruvate + L-Glutamate  (cytosol)
   Genes: k141_101_32 or k141_104_73 or k141_109_43 or k141_17_100 or k141_28_33 or k141_30_11 or k141_44_11 or k141_86_62

18. Tyrosine transaminase  irreversible, EC 2.6.1.1, 2.6.1.5, 2.6.1.57, 2.6.1.9
   3-(4-Hydroxyphenyl)pyruvate + L-Glutamate => 2-Oxoglutarate + L-Tyrosine  (cytosol)
   Genes: k141_30_11 or k141_86_62

19. Chorismate mutase, EC 5.4.99.5
   Chorismate => Prephenate  (cytosol)
   Genes: k141_17_101 or k141_17_98 or k141_17_99

20. Prephenate dehydrogenase, EC 1.3.1.12
   NAD+ + Prephenate => 3-(4-Hydroxyphenyl)pyruvate + CO2 + NADH  (cytosol)
   Genes: k141_17_98

21. Prephenate dehydratase, EC 4.2.1.51, 4.2.1.91
   H+ + Prephenate => CO2 + H2O + Phenylpyruvate  (cytosol)
   Genes: k141_17_101

Subsystem: Tyrosine, Tryptophan, and Phenylalanine Metabolism